A KEGG organism pathway
Organism: Arthrobacter sp. Hiyo8 (Prokaryotes > Bacteria > Actinomycetota > Arthrobacter)
Genes are placed on KEGG's reference pathway by orthology. The organism may not use every step.

Genes
  AHiyo8_63900: proteasome-associated ATPase [K13527]
  AHiyo8_63930: proteasome subunit alpha [K03432; EC 3.4.25.1]
  AHiyo8_63920: proteasome subunit beta [K03433; EC 3.4.25.1]

This pathway is Proteasome - Arthrobacter sp. Hiyo8.
KEGG pathway arh03050
Class: Genetic Information Processing > Folding, sorting and degradation
